agita_genomic (mishakula-group/Dechloromonas_agitata_GSM): sucrose degradation IV (sucrose phosphorylase)
Organism: an organism or community that the file does not name
12 reactions and 4 genes.

reaction | equation | compartment | EC | gene rule | PMID
ATP:D-fructose 6-phosphotransferase | ATP-c0 + D-Fructose-c0 -> H+-c0 + ADP-c0 + D-fructose-6-phosphate | cytosol | 2.7.1.4 | NZ_KI912532_1_1518176_1517277 or NZ_KI912532_1_839601_840488 | -
D-glucose-6-phosphate aldose-ketose-isomerase | D-glucose-6-phosphate-c0 <-> D-fructose-6-phosphate | cytosol | 5.3.1.9 | NZ_KI912532_1_1506005_1504437 | -
beta-D-Glucose 6-phosphate ketol-isomerase | beta-D-Glucose 6-phosphate-c0 <-> D-fructose-6-phosphate | cytosol | 5.3.1.9 | NZ_KI912532_1_1506005_1504437 | -
alpha-D-Glucose 1-phosphate 1,6-phosphomutase | Glucose-1-phosphate-c0 <-> D-glucose-6-phosphate-c0 | cytosol | 5.4.2.2, 2.7.5.1 | NZ_KI912532_1_3613398_3614762 | -
alpha-D-Glucose 6-phosphate ketol-isomerase | D-glucose-6-phosphate-c0 <-> beta-D-Glucose 6-phosphate-c0 | cytosol | 5.3.1.9 | NZ_KI912532_1_1506005_1504437 | -
alpha-D-glucose 1,6-phosphomutase | Glucose-1-phosphate-c0 <-> beta-D-Glucose 6-phosphate-c0 | cytosol | 5.4.2.2, 2.7.5.1 | NZ_KI912532_1_3613398_3614762 | -
D-Ribose 1,5-phosphomutase | Ribose 1-phosphate-c0 <-> ribose-5-phosphate | cytosol | 5.4.2.2, 2.7.5.1 | NZ_KI912532_1_3613398_3614762 | -
alpha-D-Hexose 1-phosphate 1,6-phosphomutase | alpha-D-Hexose 1-phosphate <-> alpha-D-Hexose 6-phosphate | cytosol | 5.4.2.2, 2.7.5.1 | NZ_KI912532_1_3613398_3614762 | -
ATP:D-fructose 6-phosphotransferase | ATP-c0 + D-Fructose-c0 -> H+-c0 + ADP-c0 + beta-D-Fructose 6-phosphate-c0 | cytosol | 2.7.1.4 | NZ_KI912532_1_1518176_1517277 or NZ_KI912532_1_839601_840488 | -
alpha-D-Glucose 6-phosphate ketol-isomerase | alpha-D-Glucose 6-phosphate-c0 <-> beta-D-Fructose 6-phosphate-c0 | cytosol | 5.3.1.9 | NZ_KI912532_1_1506005_1504437 | -
D-Ribose 1,5-phosphomutase | Ribose 1-phosphate-c0 <-> alpha-D-Ribose 5-phosphate-c0 | cytosol | 5.4.2.2, 2.7.5.1 | NZ_KI912532_1_3613398_3614762 | -
ATP:D-fructose 6-phosphotransferase | ATP-c0 + beta-D-Fructose-c0 -> H+-c0 + ADP-c0 + beta-D-Fructose 6-phosphate-c0 | cytosol | 2.7.1.4 | NZ_KI912532_1_1518176_1517277 or NZ_KI912532_1_839601_840488 | -